Glycine, serine and threonine metabolism in Chlamydia trachomatis
Subsystem of 813.94 (emmamglass/PATHGENN), a genome-scale metabolic model of Chlamydia trachomatis. It holds 7 reactions and 10 genes.
The model file names no subsystems; reactions are grouped by the subsystem or pathway that their identifiers have in BiGG, VMH, KEGG or MetaCyc, so a group may be only a fragment of its pathway.
Identifiers like ctrd:SOTOND1_00458 are KEGG genes, often of other species, which seem to stand in for this genome's matching genes.

- L-Serine + Tetrahydrofolate <=> Glycine + 5-10-Methylenetetrahydrofolate + H2O in the cytosol. 5,10-Methylenetetrahydrofolate:glycine hydroxymethyltransferase (EC 2.1.2.1), encoded by ctrd:SOTOND1_00458.
- Dihydrolipolprotein + NAD <=> Lipoylprotein + NADH + H+ in the cytosol. dihydrolipoylprotein:NAD+ oxidoreductase (EC 1.8.1.4), encoded by ctrd:SOTOND1_00592.
- ATP + L-Aspartate <=> 4-Phospho-L-aspartate + ADP in the cytosol. Aspartate Kinase (EC 2.7.2.4), encoded by ctrd:SOTOND1_00383.
- NADPH + H+ + 4-Phospho-L-aspartate <=> L-Aspartate4-semialdehyde + NADP + Phosphate in the cytosol. Aspartate-Semialdehyde Dehydrogenase (EC 1.2.1.11), encoded by kci:CKCE_0405 or ctr:CT_363.
- L-Serine + Indoleglycerol phosphate <=> H2O + L-Tryptophan + Glyceraldehyde3-phosphate in the cytosol. Tryptophan Synthase (EC 4.2.1.20), encoded by ctrd:SOTOND1_00174 or ctr:CT_170.
- Creatine + H2O => Urea + Sarcosine in the cytosol. Creatine amidinohydrolase (EC 3.5.3.3), encoded by rsq:Rsph17025_2498 or mamo:A6B35_32655.
- L-Serine + CDP-diacylglycerol <=> CMP + H+ + ps_BS in the cytosol. Cdp-Diacylglycerol:L-Serine 3-Phosphatidyltransferase (EC 2.7.8.8), encoded by ctr:CT_826.